# One carbon pool by folate - Synechococcus sp. PCC 6312
KEGG pathway syne00670
Organism: Synechococcus sp. PCC 6312 (Prokaryotes > Bacteria > Cyanobacteriota > Synechococcus)
Genes are placed on KEGG's reference pathway by orthology. The organism may not use every step.
Class: Metabolism > Metabolism of cofactors and vitamins

C1-unit interconversion, prokaryotes (module M00140, partly present)
1. Tetrahydrofolate <=> 5,10-Methylenetetrahydrofolate. 5,10-Methylenetetrahydrofolate + Glycine + H2O <=> Tetrahydrofolate + L-Serine (R00945, EC 2.1.2.1). Catalysed by glycine hydroxymethyltransferase: Syn6312_3257.
2. 5,10-Methylenetetrahydrofolate <=> 5,10-Methenyltetrahydrofolate. 5,10-Methylenetetrahydrofolate + NADP+ <=> 5,10-Methenyltetrahydrofolate + NADPH (R01220, EC 1.5.1.5). Catalysed by methylenetetrahydrofolate dehydrogenase (NADP+) / methenyltetrahydrofolate cyclohydrolase: Syn6312_0962.
3. 5,10-Methenyltetrahydrofolate <=> 10-Formyltetrahydrofolate. 5,10-Methenyltetrahydrofolate + H2O <=> 10-Formyltetrahydrofolate + H+ (R01655, EC 3.5.4.9). Catalysed by methylenetetrahydrofolate dehydrogenase (NADP+) / methenyltetrahydrofolate cyclohydrolase: Syn6312_0962.
4. 10-Formyltetrahydrofolate <=> Tetrahydrofolate. Reaction R00943. No gene is listed for this step.

Further reactions
- 5-Methyltetrahydrofolate <=> Tetrahydrofolate. 5-Methyltetrahydrofolate + L-Homocysteine <=> Tetrahydrofolate + L-Methionine (R00946, EC 2.1.1.13). Catalysed by 5-methyltetrahydrofolate--homocysteine methyltransferase: Syn6312_2454.
- Tetrahydrofolate <=> 5,10-Methylenetetrahydrofolate. [Protein]-S8-aminomethyldihydrolipoyllysine + Tetrahydrofolate <=> Dihydrolipoylprotein + 5,10-Methylenetetrahydrofolate + Ammonia (R04125, EC 2.1.2.10). Catalysed by glycine cleavage system T protein (aminomethyltransferase): Syn6312_0460.
- 5,10-Methylenetetrahydrofolate <=> Tetrahydrofolate. 5,10-Methylenetetrahydrofolate + dUMP + NADPH + H+ <=> Tetrahydrofolate + dTMP + NADP+ (R06613, EC 2.1.1.148). Catalysed by thymidylate synthase (FAD): Syn6312_1820.
- 5,10-Methylenetetrahydrofolate => 5-Methyltetrahydrofolate. 5-Methyltetrahydrofolate + NAD+ <=> 5,10-Methylenetetrahydrofolate + NADH + H+ (R07168, EC 1.5.1.54). Catalysed by methylenetetrahydrofolate reductase (NADH): Syn6312_3002.
- 5,10-Methenyltetrahydrofolate => Folinic acid. Folinic acid <=> 5,10-Methenyltetrahydrofolate + H2O (R02300, EC 2.1.2.10). Catalysed by glycine cleavage system T protein (aminomethyltransferase): Syn6312_0460.
- Folinic acid => 5,10-Methenyltetrahydrofolate. ATP + Folinic acid + H+ <=> ADP + Orthophosphate + 5,10-Methenyltetrahydrofolate (R02301, EC 6.3.3.2). Catalysed by 5-formyltetrahydrofolate cyclo-ligase: Syn6312_2689.
- 5,10-Methenyltetrahydrofolate => Tetrahydrofolate. 5'-Phosphoribosylglycinamide + 5,10-Methenyltetrahydrofolate + H2O <=> 5'-Phosphoribosyl-N-formylglycinamide + Tetrahydrofolate (R04326, EC 2.1.2.2). Catalysed by phosphoribosylglycinamide formyltransferase 1: Syn6312_0280.
- 10-Formyltetrahydrofolate => Tetrahydrofolate. 10-Formyltetrahydrofolate + H2O <=> Formate + Tetrahydrofolate (R00944, EC 3.5.1.10). Catalysed by formyltetrahydrofolate deformylase: Syn6312_1232.
- 10-Formyltetrahydrofolate => Tetrahydrofolate. L-Methionyl-tRNA + 10-Formyltetrahydrofolate <=> Tetrahydrofolate + N-Formylmethionyl-tRNA (R03940, EC 2.1.2.9). Catalysed by methionyl-tRNA formyltransferase: Syn6312_3102.
- 10-Formyltetrahydrofolate <=> Tetrahydrofolate. 10-Formyltetrahydrofolate + 5'-Phosphoribosylglycinamide <=> Tetrahydrofolate + 5'-Phosphoribosyl-N-formylglycinamide (R04325, EC 2.1.2.2). Catalysed by phosphoribosylglycinamide formyltransferase 1: Syn6312_0280.
- 10-Formyltetrahydrofolate <=> Tetrahydrofolate. 10-Formyltetrahydrofolate + 1-(5'-Phosphoribosyl)-5-amino-4-imidazolecarboxamide <=> Tetrahydrofolate + 1-(5'-Phosphoribosyl)-5-formamido-4-imidazolecarboxamide (R04560, EC 2.1.2.3). Catalysed by phosphoribosylaminoimidazolecarboxamide formyltransferase / IMP cyclohydrolase: Syn6312_1514.

Modules complete in this genome
- Glycine cleavage system (M00621)
